One subsystem of iCre1355_mixo (pramotec/GSMN_chlamy), a genome-scale metabolic model of Chlamydomonas reinhardtii: 11 reactions and 36 genes.

reaction | equation | compartment | EC | gene rule | PMID
serine O-acetyltransferase | L-Serine + Acetyl-CoA -> O-Acetyl-L-serine + Coenzyme A | chloroplast | 2.3.1.30 | Cre17.g713850.t1.1 or Cre10.g466750.t1.1 or Cre10.g466750.t2.1 | -
serine O-acetyltransferase, mitochondria | L-Serine + Acetyl-CoA -> O-Acetyl-L-serine + Coenzyme A | mitochondria | 2.3.1.30 | Cre17.g713850.t1.1 or Cre10.g466750.t1.1 or Cre10.g466750.t2.1 | -
Thiosulfate formation, spontaneous | HSO3- + Sulfur <-> Thiosulfate | extra-organism | - | - | -
Thiosulfate formation, spontaneous | HSO3- + Sulfur <-> Thiosulfate | cytosol | - | - | -
3'-Phospho-5'-adenylyl sulfate 3'-phosphohydrolase | 3'-Phosphoadenylyl sulfate + H2O -> Adenosine 5'-phosphosulfate + Phosphate | cytosol | 3.1.3.7 | Cre08.g376100.t1.2 or Cre01.g030250.t1.2 | -
sulfite oxidase | HSO3- + O2 + H2O -> Sulfate + Hydrogen peroxide + H+ | cytosol | 1.8.3.1 | Cre04.g217929.t1.1 | -
sulfite oxidase, mitochondria | HSO3- + O2 + H2O -> Sulfate + Hydrogen peroxide + H+ | mitochondria | 1.8.3.1 | Cre04.g217929.t1.1 | -
sulfite reductase (ferredoxin) | HSO3- + 6 Reduced ferredoxin -> Hydrogen sulfide + 6 Oxidized ferredoxin + 3 H2O + 6 H+ | chloroplast | 1.8.7.1 | (Cre08.g365692.t1.1 or Cre16.g693202.t1.1) and (Cre01.g006100.t1.2 or Cre12.g487900.t1.2 or Cre06.g291650.t1.2) | -
sulfite reductase (NADPH2) | 3 H+ + 3 Nicotinamide adenine dinucleotide phosphate - reduced + HSO3- -> 3 H2O + Hydrogen sulfide + 3 Nicotinamide adenine dinucleotide phosphate | cytosol | - | Cre03.g180300.t1.2 | -
3'-Phosphoadenylylsulfate:phenol sulfotransferase | 3'-Phosphoadenylyl sulfate + Phenol <-> Adenosine 3',5'-bisphosphate + Aryl sulfate | cytosol | - | Cre09.g401960.t1.1 | -
aryl-sulfate sulfohydrolase | Aryl sulfate + H2O -> Phenol + Sulfate + 2 H+ | cytosol | - | Cre16.g671400.t1.2 or Cre16.g671350.t1.2 or (Cre10.g430200.t1.2 or Cre10.g430200.t2.1) or Cre01.g012100.t1.1 or Cre10.g431800.t1.2 or (Cre01.g012126.t1.2 or Cre01.g012126.t2.1) or Cre04.g226050.t1.1 or (Cre04.g226550.t1.2 or Cre04.g226550.t2.1) or Cre04.g226600.t1.1 or Cre05.g239750.t1.2 or Cre05.g239900.t1.1 or Cre06.g293800.t1.1 or Cre07.g328500.t1.1 or (Cre05.g239800.t1.1 or Cre05.g239800.t2.1) or Cre01.g011901.t1.1 or Cre02.g085850.t1.1 or Cre02.g086000.t1.1 or Cre10.g432600.t1.1 or Cre02.g090550.t1.1 | -

Genes: Cre17.g713850.t1.1, Cre10.g466750.t1.1, Cre10.g466750.t2.1, Cre09.g401960.t1.1, Cre16.g671400.t1.2, Cre16.g671350.t1.2, Cre10.g430200.t1.2, Cre10.g430200.t2.1, Cre01.g012100.t1.1, Cre10.g431800.t1.2, Cre01.g012126.t1.2, Cre01.g012126.t2.1, Cre04.g226050.t1.1, Cre04.g226550.t1.2, Cre04.g226550.t2.1, Cre04.g226600.t1.1, Cre05.g239750.t1.2, Cre05.g239900.t1.1, Cre06.g293800.t1.1, Cre07.g328500.t1.1, Cre05.g239800.t1.1, Cre05.g239800.t2.1, Cre01.g011901.t1.1, Cre02.g085850.t1.1, Cre02.g086000.t1.1, Cre10.g432600.t1.1, Cre02.g090550.t1.1, Cre08.g376100.t1.2, Cre01.g030250.t1.2, Cre04.g217929.t1.1, Cre08.g365692.t1.1, Cre16.g693202.t1.1, Cre01.g006100.t1.2, Cre12.g487900.t1.2, Cre06.g291650.t1.2, Cre03.g180300.t1.2

Subsystem: Sulfur metabolism